Pyruvate metabolism in Oligella urethralis DSM 7531
Subsystem of EMBL GEMs Oligella urethralis DSM 7531, a genome-scale metabolic model of Oligella urethralis DSM 7531. It holds 8 reactions and 8 genes.
The model file names no subsystems; reactions are grouped by the subsystem or pathway that their identifiers have in BiGG, VMH, KEGG or MetaCyc, so a group may be only a fragment of its pathway.

1. Acetate kinase, EC 2.7.2.15
   Acetate + ATP <=> Acetyl phosphate + ADP  (cytosol)
   Genes: DYH35_RS11025 [WP_018027103_1]

2. Phosphotransacetylase, EC 2.3.1.8
   Acetyl-CoA + Phosphate <=> Acetyl phosphate + CoA  (cytosol)
   Genes: pta [WP_018027049_1] or DYH35_RS11020 [WP_018027102_1]

3. Acetyl-CoA synthetase, EC 6.2.1.1
   Acetate + ATP + CoA => Acetyl-CoA + AMP + Diphosphate  (cytosol)
   Genes: DYH35_RS02865 [WP_018025862_1]

4. Acetaldehyde dehydrogenase (acetylating), EC 1.2.1.10
   Acetaldehyde + CoA + NAD+ <=> Acetyl-CoA + H+ + NADH  (cytosol)
   Genes: DYH35_RS09185 [WP_018026825_1]

5. Succinyl-CoA:acetate CoA transferase, EC 2.8.3.18
   Acetate + Succinyl-CoA <=> Acetyl-CoA + Succinate  (cytosol)
   Genes: DYH35_RS03455 [WP_018026433_1]

6. D-Lactaldehyde NAD+ oxidoreductase (glutathione-formylating)
   Reduced glutathione + D-Lactaldehyde + NAD+ <=> H+ + (R)-S-Lactoylglutathione + NADH  (cytosol)
   Genes: WP_018027200.1

7. Alcohol dehydrogenase  reverse rxn  acetaldehyde   ethanol, EC 1.1.1.71
   Acetaldehyde + H+ + NADH => Ethanol + NAD+  (cytosol)
   Genes: DYH35_RS02855 [WP_018025864_1]

8. Alcohol dehydrogenase (ethanol), EC 1.1.1.71
   Ethanol + NAD+ <=> Acetaldehyde + H+ + NADH  (cytosol)
   Genes: DYH35_RS02855 [WP_018025864_1] or WP_018027200.1

Genes: DYH35_RS09185, DYH35_RS11025, DYH35_RS02865, DYH35_RS02855, WP_018027200.1, pta, DYH35_RS11020, DYH35_RS03455